598 (SBRG/Pseudomonas_putida_GEMs): Transport, solvent extrusion
Organism: an organism or community that the file does not name
19 reactions and 16 genes.
The model file names no subsystems; reactions are grouped by the subsystem or pathway that their identifiers have in BiGG, VMH, KEGG or MetaCyc, so a group may be only a fragment of its pathway.

1. Ampicilin transport out via proton antiport TtgABC system cytoplasmexternal
   Ampicillin [cytosol] + H+ [compartment p] → Ampicillin [extracellular space] + H+ [cytosol]
   Genes: (PP_1386 and PP_1385 and PP_1384) or (PP_0958 and PP_0959 and PP_0960)

2. Ampicilin transport out via proton antiport TtgABC system periplasmexternal
   Ampicillin [compartment p] + H+ [compartment p] → Ampicillin [extracellular space] + H+ [cytosol]
   Genes: (PP_1386 and PP_1385 and PP_1384) or (PP_0958 and PP_0959 and PP_0960)

3. Chloramphenicol extrusion
   Chloramphenicol [cytosol] + H+ [compartment p] → Chloramphenicol [extracellular space] + H+ [cytosol]
   Genes: (PP_1386 and PP_1385 and PP_1384) or (PP_0958 and PP_0959 and PP_0960)

4. Chloramphenicol extrusion via ABC system
   ATP [cytosol] + Chloramphenicol [cytosol] + H2O [cytosol] → ADP [cytosol] + Chloramphenicol [extracellular space] + H+ [cytosol] + Phosphate [cytosol]
   Genes: PP_2669 and PP_2668 and PP_2667

5. Formaldehyde extrusion pump
   Formaldehyde [cytosol] + H+ [compartment p] → Formaldehyde [extracellular space] + H+ [cytosol]
   Genes: PP_3425 and PP_3426 and PP_3427

6. formaldehyde extrusion pp
   Formaldehyde [cytosol] + H+ [compartment p] → Formaldehyde [compartment p] + H+ [cytosol]
   Genes: PP_3658 or PP_2647

7. indole 3 acetic acid export periplasm
   H+ [compartment p] + Indole 3 acetate [cytosol] → H+ [cytosol] + Indole 3 acetate [compartment p]
   Genes: PP_3561 or PP_0926

8. Indole transport out via proton antiport cytosolexternal
   H+ [compartment p] + Indole [cytosol] → H+ [cytosol] + Indole [extracellular space]
   Genes: (PP_1386 and PP_1385 and PP_1384) or (PP_0958 and PP_0959 and PP_0960)

9. Indole transport out via proton antiport periplasmexternal
   H+ [compartment p] + Indole [compartment p] → H+ [cytosol] + Indole [extracellular space]
   Genes: (PP_1386 and PP_1385 and PP_1384) or (PP_0958 and PP_0959 and PP_0960)

10. m xylene transport out via proton antiport cytosolexternal
   H+ [compartment p] + M-Xylene [cytosol] → H+ [cytosol] + M-Xylene [extracellular space]
   Genes: (PP_1386 and PP_1385 and PP_1384) or (PP_0958 and PP_0959 and PP_0960)

11. m xylene transport out via proton antiport periplasmexternal
   H+ [compartment p] + M-Xylene [compartment p] → H+ [cytosol] + M-Xylene [extracellular space]
   Genes: (PP_1386 and PP_1385 and PP_1384) or (PP_0958 and PP_0959 and PP_0960)

12. o xylene transport out via proton antiport cytosolexternal
   H+ [compartment p] + O methyltoluene [cytosol] → H+ [cytosol] + O methyltoluene [extracellular space]
   Genes: (PP_1386 and PP_1385 and PP_1384) or (PP_0958 and PP_0959 and PP_0960)

13. o xylene transport out via proton antiport periplasmexternal
   H+ [compartment p] + O methyltoluene [compartment p] → H+ [cytosol] + O methyltoluene [extracellular space]
   Genes: (PP_1386 and PP_1385 and PP_1384) or (PP_0958 and PP_0959 and PP_0960)

14. Phenylethanol extrusiont via ABC system
   ATP [cytosol] + H2O [cytosol] + Phenylethyl alcohol [cytosol] → ADP [cytosol] + H+ [cytosol] + Phenylethyl alcohol [extracellular space] + Phosphate [cytosol]
   Genes: PP_2669 and PP_2668 and PP_2667

15. p xylene transport out via proton antiport cytosolexternal
   H+ [compartment p] + P-methyltoluene [cytosol] → H+ [cytosol] + P-methyltoluene [extracellular space]
   Genes: (PP_1386 and PP_1385 and PP_1384) or (PP_0958 and PP_0959 and PP_0960)

16. p xylene transport out via proton antiport periplasmexternal
   H+ [compartment p] + P-methyltoluene [compartment p] → H+ [cytosol] + P-methyltoluene [extracellular space]
   Genes: (PP_1386 and PP_1385 and PP_1384) or (PP_0958 and PP_0959 and PP_0960)

17. Toluene transport out via proton antiport cytosolexternal
   H+ [compartment p] + Toluene [cytosol] → H+ [cytosol] + Toluene [extracellular space]
   Genes: (PP_1386 and PP_1385 and PP_1384) or (PP_0958 and PP_0959 and PP_0960)

18. Toluene transport out via proton antiport periplasmexternal
   H+ [compartment p] + Toluene [compartment p] → H+ [cytosol] + Toluene [extracellular space]
   Genes: (PP_1386 and PP_1385 and PP_1384) or (PP_0958 and PP_0959 and PP_0960)

19. Tetracycline transport via TtgABC system
   H+ [compartment p] + Tetracycline [cytosol] → H+ [cytosol] + Tetracycline [extracellular space]
   Genes: (PP_1386 and PP_1385 and PP_1384) or (PP_0958 and PP_0959 and PP_0960)

Genes: PP_1386, PP_1385, PP_1384, PP_0958, PP_0959, PP_0960, PP_2669, PP_2668, PP_2667, PP_3425, PP_3426, PP_3427, PP_3658, PP_2647, PP_3561, PP_0926